Cardiolipin Biosynthesis CL(a-13:0/i-14:0/i-19:0/i-18:0) (SMP0046144, PW047050)

Organism: Homo sapiens
Category: Disease

Description:
Cardiolipin (CL) is an important component of the inner mitochondrial membrane where it constitutes about 20% of the total lipid composition. It is essential for the optimal function of numerous enzymes that are involved in mitochondrial energy metabolism. (Wikipedia) Cardiolipin biosynthesis occurs mainly in the mitochondria, but there also exists an alternative synthesis route for CDP-diacylglycerol that takes place in the endoplasmic reticulum. This second route may supplement this pathway. All membrane-localized enzymes are coloured dark green in the image. First, dihydroxyacetone phosphate (or glycerone phosphate) from glycolysis is used by the cytosolic enzyme glycerol-3-phosphate dehydrogenase [NAD(+)] to synthesize sn-glycerol 3-phosphate. Second, the mitochondrial outer membrane enzyme glycerol-3-phosphate acyltransferase esterifies an acyl-group to the sn-1 position of sn-glycerol 3-phosphate to form 1-acyl-sn-glycerol 3-phosphate (lysophosphatidic acid or LPA). Third, the enzyme 1-acyl-sn-glycerol-3-phosphate acyltransferase converts LPA into phosphatidic acid (PA or 1,2-diacyl-sn-glycerol 3-phosphate) by esterifying an acyl-group to the sn-2 position of the glycerol backbone. PA is then transferred to the inner mitochondrial membrane to continue cardiolipin synthesis. Fourth, magnesium-dependent phosphatidate cytidylyltransferase catalyzes the conversion of PA into CDP-diacylglycerol. Fifth, CDP-diacylglycerol--glycerol-3-phosphate 3-phosphatidyltransferase synthesizes phosphatidylglycerophosphate (PGP). Sixth, phosphatidylglycerophosphatase and protein-tyrosine phosphatase dephosphorylates PGP to form phosphatidylglycerol (PG). Last, cardiolipin synthase catalyzes the synthesis of cardiolipin by transferring a phosphatidyl group from a second CDP-diacylglycerol to PG. It requires a divalent metal cation cofactor. Newly synthesized cardiolipins undergo remodeling, a process carried out by the enzyme tafazzin. A mutated tafazzin gene disrupts this post-synthetic remodeling and causes Barth syndrome (BTHS), an X-linked human disease (PMID: 16973164). BTHS patients seem to lack acyl specificity and consequently, many potential cardiolipin species can exist (PMID: 16226238).

Reactions and transport:
1. NADH + Dihydroxyacetone phosphate + Hydrogen Ion => NAD + Glycerol 3-phosphate; enzyme: Glycerol-3-phosphate dehydrogenase [NAD(+)], cytoplasmic (GPD1)
2. Anteisotridecanoyl-CoA + Glycerol 3-phosphate => Coenzyme A + LPA(a-13:0/0:0); enzyme: Glycerol-3-phosphate acyltransferase 1, mitochondrial (GPAM)
3. LPA(a-13:0/0:0) + Isotetradecanoyl-CoA => Coenzyme A + PA(a-13:0/i-14:0); enzyme: 1-acyl-sn-glycerol-3-phosphate acyltransferase epsilon (AGPAT5)
4. Cytidine triphosphate + PA(a-13:0/i-14:0) => CDP-DG(a-13:0/i-14:0) + Pyrophosphate; enzyme: Phosphatidate cytidylyltransferase 2 (CDS2); EC 2.7.7.41
5. CDP-DG(a-13:0/i-14:0) + Glycerol 3-phosphate => Cytidine monophosphate + PGP(a-13:0/i-14:0); enzyme: CDP-diacylglycerol--glycerol-3-phosphate 3-phosphatidyltransferase, mitochondrial (PGS1); EC 2.7.8.5
6. Water + PGP(a-13:0/i-14:0) => PG(a-13:0/i-14:0) + Phosphate; enzyme: Phosphatidylglycerophosphatase and protein-tyrosine phosphatase 1 (PTPMT1)
7. CDP-DG(i-19:0/i-18:0) + PG(a-13:0/i-14:0) => Cytidine monophosphate + CL(a-13:0/i-14:0/i-19:0/i-18:0); enzyme: Cardiolipin synthase (CRLS1)

Linked pathways:
Glycolysis via Dihydroxyacetone phosphate

Proteins:
Phosphatidate cytidylyltransferase 2 (CDS2, O95674); Cardiolipin synthase (CRLS1, Q9UJA2); CDP-diacylglycerol--glycerol-3-phosphate 3-phosphatidyltransferase, mitochondrial (PGS1, Q32NB8); Glycerol-3-phosphate acyltransferase 1, mitochondrial (GPAM, Q9HCL2); Glycerol-3-phosphate dehydrogenase [NAD(+)], cytoplasmic (GPD1, P21695); Phosphatidylglycerophosphatase and protein-tyrosine phosphatase 1 (PTPMT1, Q8WUK0); 1-acyl-sn-glycerol-3-phosphate acyltransferase epsilon (AGPAT5, Q9NUQ2)

Metabolites:
Anteisotridecanoyl-CoA; CDP-DG(a-13:0/i-14:0); CDP-DG(i-19:0/i-18:0); CL(a-13:0/i-14:0/i-19:0/i-18:0); Coenzyme A; Cytidine monophosphate; Cytidine triphosphate; Dihydroxyacetone phosphate; Glycerol 3-phosphate; Hydrogen Ion; Isotetradecanoyl-CoA; LPA(a-13:0/0:0); NAD; NADH; PA(a-13:0/i-14:0); PG(a-13:0/i-14:0); PGP(a-13:0/i-14:0); Phosphate; Pyrophosphate; Water

References:
PMID 16678169, PMID 21173190, PMID 22409430, PMID 18238778, PMID 16460752, PMID 24549054, PMID 7772607, PMID 14702039, PMID 17974005